One subsystem of blankName (saracardoso/Metabolic_Models), a genome-scale metabolic model of Homo sapiens: 8 reactions and 9 genes.

- (13Z)-eicosenoyl-CoA + O2 => H2O2 + trans,cis-2,13-eicosadienoyl-CoA in the peroxisome. MAR03356 (EC 1.3.3.6), encoded by ACOX3 or ACOX1.
- H2O + trans,cis-2,13-eicosadienoyl-CoA => 3(S)-hydroxy-13-cis-eicosenoyl-CoA in the peroxisome. MAR03357 (EC 4.2.1.17), encoded by HADHA and EHHADH and ECI1 and ECI2.
- 3(S)-hydroxy-13-cis-eicosenoyl-CoA + NAD+ => 3-oxo-13-cis-eicosenoyl-CoA + H+ + NADH in the peroxisome. MAR03358 (EC 1.1.1.35, 1.1.1.211), encoded by ACAA1 and EHHADH and HSD17B4.
- 3-oxo-13-cis-eicosenoyl-CoA + CoA => acetyl-CoA + cis-vaccenoyl-CoA in the peroxisome. MAR03359 (EC 2.3.1.16), encoded by ACAA1 and MYO5B.
- cis-vaccenoyl-CoA + O2 => H2O2 + trans,cis-octadeca-2,11-dienoyl-CoA in the peroxisome. MAR03360 (EC 1.3.3.6), encoded by ACOX3 or ACOX1.
- H2O + trans,cis-octadeca-2,11-dienoyl-CoA => (S)-3-hydroxy-11-cis-octadecenoyl-CoA in the peroxisome. MAR03361 (EC 4.2.1.17), encoded by HADHA and EHHADH and ECI1 and ECI2.
- (S)-3-hydroxy-11-cis-octadecenoyl-CoA + NAD+ => 3-oxo-11-cis-octadecenoyl-CoA + H+ + NADH in the peroxisome. MAR03362 (EC 1.1.1.35, 1.1.1.211), encoded by ACAA1 and EHHADH and HSD17B4.
- 3-oxo-11-cis-octadecenoyl-CoA + CoA => acetyl-CoA + palmitoleoyl-CoA in the peroxisome. MAR03363 (EC 2.3.1.16), encoded by ACAA1 and MYO5B.

Subsystem: Beta oxidation of unsaturated fatty acids (n-7) (peroxisomal)